One subsystem of bin29.mdl (vicru93/Community-scale-metabolic-modelling-in-AD), a genome-scale metabolic model of an organism or community that the file does not name: 4 reactions and 10 genes.
The model file names no subsystems; reactions are grouped by the subsystem or pathway that their identifiers have in BiGG, VMH, KEGG or MetaCyc, so a group may be only a fragment of its pathway.

1. (R,R)-tartrate hydro-lyase (oxaloacetate-forming), EC 4.2.1.32
   Tartrate -> H2O + Oxaloacetate  (cytosol)
   Genes: bin29_SPAdes_re-assembly_contigs.fa_assembly.RAST.CDS.1411 and bin29_SPAdes_re-assembly_contigs.fa_assembly.RAST.CDS.1412

2. aldehyde dehydrogenase (glyoxylate, NAD)
   H2O + NAD + Glyoxalate <-> NADH + 2 H+ + Oxalate  (cytosol)
   Genes: bin29_SPAdes_re-assembly_contigs.fa_assembly.RAST.CDS.971_mRNA and bin29_SPAdes_re-assembly_contigs.fa_assembly.RAST.CDS.971

3. hydrogen-peroxide:hydrogen-peroxide oxidoreductase, EC 1.11.1.21, 1.11.1.6
   2 H2O + O2 -> 2 H2O2  (cytosol)
   Genes: bin29_SPAdes_re-assembly_contigs.fa_assembly.RAST.CDS.317_mRNA and bin29_SPAdes_re-assembly_contigs.fa_assembly.RAST.CDS.317

4. Formate:NAD+ oxidoreductase, EC 1.2.1.2, 1.17.1.9
   NAD + Formate -> NADH + CO2  (cytosol)
   Genes: bin29_SPAdes_re-assembly_contigs.fa_assembly.RAST.CDS.2136 and bin29_SPAdes_re-assembly_contigs.fa_assembly.RAST.CDS.1972 and bin29_SPAdes_re-assembly_contigs.fa_assembly.RAST.CDS.5 and bin29_SPAdes_re-assembly_contigs.fa_assembly.RAST.CDS.4

Genes: bin29_SPAdes_re-assembly_contigs.fa_assembly.RAST.CDS.1411, bin29_SPAdes_re-assembly_contigs.fa_assembly.RAST.CDS.1412, bin29_SPAdes_re-assembly_contigs.fa_assembly.RAST.CDS.971_mRNA, bin29_SPAdes_re-assembly_contigs.fa_assembly.RAST.CDS.971, bin29_SPAdes_re-assembly_contigs.fa_assembly.RAST.CDS.317_mRNA, bin29_SPAdes_re-assembly_contigs.fa_assembly.RAST.CDS.317, bin29_SPAdes_re-assembly_contigs.fa_assembly.RAST.CDS.2136, bin29_SPAdes_re-assembly_contigs.fa_assembly.RAST.CDS.1972, bin29_SPAdes_re-assembly_contigs.fa_assembly.RAST.CDS.5, bin29_SPAdes_re-assembly_contigs.fa_assembly.RAST.CDS.4

Subsystem: Glyoxylate and dicarboxylate metabolism